# Biosynthesis of secondary metabolites - Helicobacter pylori F30 (part 1 of 2)
KEGG pathway hpf01110
Organism: Helicobacter pylori F30 (Prokaryotes > Bacteria > Campylobacterota > Helicobacter)
Derived from the reference map by orthology, which does not show that the pathway is active here.
Class: Pathway map

Heme biosynthesis, plants and bacteria, glutamate => heme (module M00121, complete in this genome)
(1) L-Glutamate <=> L-Glutamyl-tRNA(Glu). tRNA(Glu) + L-Glutamate + ATP <=> L-Glutamyl-tRNA(Glu) + Diphosphate + AMP (R05578, EC 6.1.1.17). Catalysed by glutamyl-tRNA synthetase: gltX (HPF30_0845).
(2) L-Glutamyl-tRNA(Glu) <=> (S)-4-Amino-5-oxopentanoate. L-Glutamyl-tRNA(Glu) + NADPH + H+ <=> (S)-4-Amino-5-oxopentanoate + tRNA(Glu) + NADP+ (R04109, EC 1.2.1.70). Catalysed by glutamyl-tRNA reductase: hemA (HPF30_1056).
(3) (S)-4-Amino-5-oxopentanoate <=> 5-Aminolevulinate. 5-Aminolevulinate <=> (S)-4-Amino-5-oxopentanoate (R02272, EC 5.4.3.8). Catalysed by glutamate-1-semialdehyde 2,1-aminomutase: hemL (HPF30_0988).
(4) 5-Aminolevulinate <=> Porphobilinogen. 2 5-Aminolevulinate <=> Porphobilinogen + 2 H2O (R00036, EC 4.2.1.24). Catalysed by porphobilinogen synthase: hemB (HPF30_1133).
(5) Porphobilinogen <=> Hydroxymethylbilane. 4 Porphobilinogen + H2O <=> Hydroxymethylbilane + 4 Ammonia (R00084, EC 2.5.1.61). Catalysed by hydroxymethylbilane synthase: hemC (HPF30_1058).
(6) Hydroxymethylbilane <=> Uroporphyrinogen III. Hydroxymethylbilane <=> Uroporphyrinogen III + H2O (R03165, EC 4.2.1.75). Catalysed by uroporphyrinogen-III synthase: hemD (HPF30_0172).
(7) Uroporphyrinogen III <=> Coproporphyrinogen III. Uroporphyrinogen III <=> Coproporphyrinogen III + 4 CO2 (R03197, EC 4.1.1.37). Catalysed by uroporphyrinogen decarboxylase: hemE (HPF30_0722).
(8) Coproporphyrinogen III <=> Protoporphyrinogen IX. Coproporphyrinogen III + 2 S-Adenosyl-L-methionine <=> Protoporphyrinogen IX + 2 CO2 + 2 L-Methionine + 2 5'-Deoxyadenosine (R06895, EC 1.3.98.3). Catalysed by oxygen-independent coproporphyrinogen III oxidase: hemN_1 (HPF30_0663).
(9) Protoporphyrinogen IX => Protoporphyrin. Reaction R03222 or R09489 or R12605. No gene is listed for this step.
(10) Protoporphyrin <=> Heme. Protoporphyrin + Fe2+ <=> Heme + 2 H+ (R00310, EC 4.98.1.1). Catalysed by protoporphyrin/coproporphyrin ferrochelatase: hemH (HPF30_0309).

Shikimate pathway, phosphoenolpyruvate + erythrose-4P => chorismate (module M00022, complete in this genome)
(1) Phosphoenolpyruvate + D-Erythrose 4-phosphate <=> 2-Dehydro-3-deoxy-D-arabino-heptonate 7-phosphate. Phosphoenolpyruvate + D-Erythrose 4-phosphate + H2O <=> 2-Dehydro-3-deoxy-D-arabino-heptonate 7-phosphate + Orthophosphate (R01826, EC 2.5.1.54). Catalysed by 3-deoxy-7-phosphoheptulonate synthase: aroF (HPF30_1161).
(2) 2-Dehydro-3-deoxy-D-arabino-heptonate 7-phosphate <=> 3-Dehydroquinate. 2-Dehydro-3-deoxy-D-arabino-heptonate 7-phosphate <=> 3-Dehydroquinate + Orthophosphate (R03083, EC 4.2.3.4). Catalysed by 3-dehydroquinate synthase: aroB (HPF30_1013).
(3) 3-Dehydroquinate <=> 3-Dehydroshikimate. 3-Dehydroquinate <=> 3-Dehydroshikimate + H2O (R03084, EC 4.2.1.10). Catalysed by 3-dehydroquinate dehydratase II: aroD (HPF30_0888).
(4) 3-Dehydroshikimate <=> Shikimate. Shikimate + NADP+ <=> 3-Dehydroshikimate + NADPH + H+ (R02413, EC 1.1.1.25). Catalysed by shikimate dehydrogenase: aroE (HPF30_0148).
(5) Shikimate <=> Shikimate 3-phosphate. ATP + Shikimate <=> ADP + Shikimate 3-phosphate (R02412, EC 2.7.1.71). Catalysed by shikimate kinase: aroK (HPF30_1138).
(6) Shikimate 3-phosphate <=> 5-O-(1-Carboxyvinyl)-3-phosphoshikimate. Phosphoenolpyruvate + Shikimate 3-phosphate <=> Orthophosphate + 5-O-(1-Carboxyvinyl)-3-phosphoshikimate (R03460, EC 2.5.1.19). Catalysed by 3-phosphoshikimate 1-carboxyvinyltransferase: aroA (HPF30_0334).
(7) 5-O-(1-Carboxyvinyl)-3-phosphoshikimate <=> Chorismate. 5-O-(1-Carboxyvinyl)-3-phosphoshikimate <=> Chorismate + Orthophosphate (R01714, EC 4.2.3.5). Catalysed by chorismate synthase: aroC (HPF30_0665).

Tryptophan biosynthesis, chorismate => tryptophan (module M00023, complete in this genome)
(1) Chorismate <=> Anthranilate. Chorismate + Ammonia <=> Anthranilate + Pyruvate + H2O (R00985, EC 4.1.3.27). Catalysed by anthranilate synthase component I: trpE (HPF30_0115); anthranilate synthase component II: trpG (HPF30_0116). Alternatively: Chorismate + L-Glutamine <=> Anthranilate + Pyruvate + L-Glutamate (R00986, EC 4.1.3.27). Catalysed by anthranilate synthase component I: trpE; anthranilate synthase component II: trpG.
(2) Anthranilate <=> N-(5-Phospho-D-ribosyl)anthranilate. N-(5-Phospho-D-ribosyl)anthranilate + Diphosphate <=> Anthranilate + 5-Phospho-alpha-D-ribose 1-diphosphate (R01073, EC 2.4.2.18). Catalysed by anthranilate phosphoribosyltransferase: trpD (HPF30_0117).
(3) N-(5-Phospho-D-ribosyl)anthranilate <=> 1-(2-Carboxyphenylamino)-1-deoxy-D-ribulose 5-phosphate (R03509, EC 5.3.1.24). Catalysed by indole-3-glycerol phosphate synthase / phosphoribosylanthranilate isomerase: trpC (HPF30_0118).
(4) 1-(2-Carboxyphenylamino)-1-deoxy-D-ribulose 5-phosphate <=> Indoleglycerol phosphate. 1-(2-Carboxyphenylamino)-1-deoxy-D-ribulose 5-phosphate <=> Indoleglycerol phosphate + CO2 + H2O (R03508, EC 4.1.1.48). Catalysed by indole-3-glycerol phosphate synthase: HPF30_1020; indole-3-glycerol phosphate synthase / phosphoribosylanthranilate isomerase: trpC.
(5) Indoleglycerol phosphate <=> L-Tryptophan. L-Serine + Indoleglycerol phosphate <=> L-Tryptophan + D-Glyceraldehyde 3-phosphate + H2O (R02722, EC 4.2.1.20). Catalysed by tryptophan synthase alpha chain: trpA (HPF30_0120); tryptophan synthase beta chain: trpB (HPF30_0119).

Threonine biosynthesis, aspartate => homoserine => threonine (module M00018, complete in this genome)
(1) L-Aspartate <=> 4-Phospho-L-aspartate. ATP + L-Aspartate <=> ADP + 4-Phospho-L-aspartate (R00480, EC 2.7.2.4). Catalysed by aspartate kinase: lysC (HPF30_0167).
(2) 4-Phospho-L-aspartate <=> L-Aspartate 4-semialdehyde. L-Aspartate 4-semialdehyde + Orthophosphate + NADP+ <=> 4-Phospho-L-aspartate + NADPH + H+ (R02291, EC 1.2.1.11). Catalysed by aspartate-semialdehyde dehydrogenase: asd (HPF30_0203).
(3) L-Aspartate 4-semialdehyde <=> L-Homoserine. L-Homoserine + NAD+ <=> L-Aspartate 4-semialdehyde + NADH + H+ (R01773, EC 1.1.1.3). Catalysed by homoserine dehydrogenase: hom (HPF30_0508). Alternatively: L-Homoserine + NADP+ <=> L-Aspartate 4-semialdehyde + NADPH + H+ (R01775, EC 1.1.1.3). Catalysed by homoserine dehydrogenase: hom.
(4) L-Homoserine <=> O-Phospho-L-homoserine. ATP + L-Homoserine <=> ADP + O-Phospho-L-homoserine (R01771, EC 2.7.1.39). Catalysed by homoserine kinase: thrB (HPF30_0900).
(5) O-Phospho-L-homoserine <=> L-Threonine. O-Phospho-L-homoserine + H2O <=> L-Threonine + Orthophosphate (R01466, EC 4.2.3.1). Catalysed by threonine synthase: thrC (HPF30_1178).

Cysteine biosynthesis, serine => cysteine (module M00021, complete in this genome)
(1) L-Serine <=> O-Acetyl-L-serine. L-Serine + Acetyl-CoA <=> O-Acetyl-L-serine + CoA (R00586, EC 2.3.1.30). Catalysed by serine O-acetyltransferase: cysE (HPF30_0183).
(2) O-Acetyl-L-serine + Hydrogen sulfide <=> L-Cysteine. O-Acetyl-L-serine + Hydrogen sulfide <=> L-Cysteine + Acetate (R00897, EC 2.5.1.47). Catalysed by cysteine synthase: cysK (HPF30_1187).

Riboflavin biosynthesis, plants and bacteria, GTP => riboflavin/FMN/FAD (module M00125, partly present)
(1) GTP <=> 2,5-Diamino-6-(5-phospho-D-ribosylamino)pyrimidin-4(3H)-one. GTP + 4 H2O <=> Formate + 2,5-Diamino-6-(5-phospho-D-ribosylamino)pyrimidin-4(3H)-one + 2 Orthophosphate (R00425, EC 3.5.4.25). Catalysed by GTP cyclohydrolase II: ribA (HPF30_0529); 3,4-dihydroxy 2-butanone 4-phosphate synthase / GTP cyclohydrolase II: ribBA (HPF30_0527).
(2) 2,5-Diamino-6-(5-phospho-D-ribosylamino)pyrimidin-4(3H)-one <=> 5-Amino-6-(5'-phosphoribosylamino)uracil. 2,5-Diamino-6-(5-phospho-D-ribosylamino)pyrimidin-4(3H)-one + H2O <=> 5-Amino-6-(5'-phosphoribosylamino)uracil + Ammonia (R03459, EC 3.5.4.26). Catalysed by diaminohydroxyphosphoribosylaminopyrimidine deaminase / 5-amino-6-(5-phosphoribosylamino)uracil reductase: ribD (HPF30_1375).
(3) 5-Amino-6-(5'-phosphoribosylamino)uracil <=> 5-Amino-6-(5'-phospho-D-ribitylamino)uracil. 5-Amino-6-(5'-phospho-D-ribitylamino)uracil + NADP+ <=> 5-Amino-6-(5'-phosphoribosylamino)uracil + NADPH + H+ (R03458, EC 1.1.1.193). Catalysed by diaminohydroxyphosphoribosylaminopyrimidine deaminase / 5-amino-6-(5-phosphoribosylamino)uracil reductase: ribD.
(4) 5-Amino-6-(5'-phospho-D-ribitylamino)uracil <=> 5-Amino-6-(1-D-ribitylamino)uracil. Reaction R07280. No gene is listed for this step.
(5) New starting compound: D-Ribulose 5-phosphate <=> L-3,4-Dihydroxybutan-2-one 4-phosphate. D-Ribulose 5-phosphate <=> L-3,4-Dihydroxybutan-2-one 4-phosphate + Formate (R07281, EC 4.1.99.12). Catalysed by 3,4-dihydroxy 2-butanone 4-phosphate synthase / GTP cyclohydrolase II: ribBA.
(6) 5-Amino-6-(1-D-ribitylamino)uracil + L-3,4-Dihydroxybutan-2-one 4-phosphate <=> 6,7-Dimethyl-8-(D-ribityl)lumazine. 5-Amino-6-(1-D-ribitylamino)uracil + L-3,4-Dihydroxybutan-2-one 4-phosphate <=> 6,7-Dimethyl-8-(D-ribityl)lumazine + 2 H2O + Orthophosphate (R04457, EC 2.5.1.78). Catalysed by 6,7-dimethyl-8-ribityllumazine synthase: ribH (HPF30_0002).
(7) 6,7-Dimethyl-8-(D-ribityl)lumazine <=> Riboflavin. 2 6,7-Dimethyl-8-(D-ribityl)lumazine <=> Riboflavin + 5-Amino-6-(1-D-ribitylamino)uracil (R00066, EC 2.5.1.9). Catalysed by riboflavin synthase: ribC (HPF30_1466).
(8) Riboflavin <=> FMN. ATP + Riboflavin <=> ADP + FMN (R00549, EC 2.7.1.26). Catalysed by riboflavin kinase / FMN adenylyltransferase: ribF (HPF30_0936).
(9) FMN <=> FAD. ATP + FMN <=> Diphosphate + FAD (R00161, EC 2.7.7.2). Catalysed by riboflavin kinase / FMN adenylyltransferase: ribF.

C5 isoprenoid biosynthesis, non-mevalonate pathway (module M00096, partly present)
(1) D-Glyceraldehyde 3-phosphate + Pyruvate <=> 1-Deoxy-D-xylulose 5-phosphate. Pyruvate + D-Glyceraldehyde 3-phosphate <=> 1-Deoxy-D-xylulose 5-phosphate + CO2 (R05636, EC 2.2.1.7). Catalysed by 1-deoxy-D-xylulose-5-phosphate synthase: dxs (HPF30_0944).
(2) 1-Deoxy-D-xylulose 5-phosphate <=> 2-C-Methyl-D-erythritol 4-phosphate. 2-C-Methyl-D-erythritol 4-phosphate + NADP+ <=> 1-Deoxy-D-xylulose 5-phosphate + NADPH + H+ (R05688, EC 1.1.1.267). Catalysed by 1-deoxy-D-xylulose-5-phosphate reductoisomerase: dxr (HPF30_1079).
(3) 2-C-Methyl-D-erythritol 4-phosphate <=> 4-(Cytidine 5'-diphospho)-2-C-methyl-D-erythritol. 2-C-Methyl-D-erythritol 4-phosphate + CTP <=> 4-(Cytidine 5'-diphospho)-2-C-methyl-D-erythritol + Diphosphate (R05633, EC 2.7.7.60). Catalysed by 2-C-methyl-D-erythritol 4-phosphate cytidylyltransferase / 2-C-methyl-D-erythritol 2,4-cyclodiphosphate synthase: ispDF (HPF30_0870).
(4) 4-(Cytidine 5'-diphospho)-2-C-methyl-D-erythritol <=> 2-Phospho-4-(cytidine 5'-diphospho)-2-C-methyl-D-erythritol. 4-(Cytidine 5'-diphospho)-2-C-methyl-D-erythritol + ATP <=> 2-Phospho-4-(cytidine 5'-diphospho)-2-C-methyl-D-erythritol + ADP (R05634, EC 2.7.1.148). Catalysed by 4-diphosphocytidyl-2-C-methyl-D-erythritol kinase: HPF30_1310.
(5) 2-Phospho-4-(cytidine 5'-diphospho)-2-C-methyl-D-erythritol <=> 2-C-Methyl-D-erythritol 2,4-cyclodiphosphate. 2-Phospho-4-(cytidine 5'-diphospho)-2-C-methyl-D-erythritol <=> 2-C-Methyl-D-erythritol 2,4-cyclodiphosphate + CMP (R05637, EC 4.6.1.12). Catalysed by 2-C-methyl-D-erythritol 4-phosphate cytidylyltransferase / 2-C-methyl-D-erythritol 2,4-cyclodiphosphate synthase: ispDF.
(6) 2-C-Methyl-D-erythritol 2,4-cyclodiphosphate <=> 1-Hydroxy-2-methyl-2-butenyl 4-diphosphate. 2-C-Methyl-D-erythritol 2,4-cyclodiphosphate + 2 Reduced ferredoxin <=> 1-Hydroxy-2-methyl-2-butenyl 4-diphosphate + H2O + 2 Oxidized ferredoxin (R08689, EC 1.17.7.1). Catalysed by (E)-4-hydroxy-3-methylbut-2-enyl-diphosphate synthase: ispG (HPF30_0701). Alternatively: 1-Hydroxy-2-methyl-2-butenyl 4-diphosphate + H2O + Oxidized flavodoxin <=> 2-C-Methyl-D-erythritol 2,4-cyclodiphosphate + Reduced flavodoxin (R10859, EC 1.17.7.3). Catalysed by (E)-4-hydroxy-3-methylbut-2-enyl-diphosphate synthase: ispG.
(7) 1-Hydroxy-2-methyl-2-butenyl 4-diphosphate <=> Isopentenyl diphosphate. 1-Hydroxy-2-methyl-2-butenyl 4-diphosphate + 2 Reduced ferredoxin + 2 H+ <=> Isopentenyl diphosphate + 2 Oxidized ferredoxin + H2O (R05884, EC 1.17.7.4). Catalysed by 4-hydroxy-3-methylbut-2-en-1-yl diphosphate reductase: ispH (HPF30_0333).
(8) Isopentenyl diphosphate <=> Dimethylallyl diphosphate. Reaction R01123. No gene is listed for this step.

Lysine biosynthesis, DAP aminotransferase pathway, aspartate => lysine (module M00527, partly present)
(1) L-Aspartate <=> 4-Phospho-L-aspartate. Reaction R00480 (lysC), as in step 1 of module M00018.
(2) 4-Phospho-L-aspartate <=> L-Aspartate 4-semialdehyde. Reaction R02291 (asd), as in step 2 of module M00018.
(3) L-Aspartate 4-semialdehyde <=> (2S,4S)-4-Hydroxy-2,3,4,5-tetrahydrodipicolinate. L-Aspartate 4-semialdehyde + Pyruvate <=> (2S,4S)-4-Hydroxy-2,3,4,5-tetrahydrodipicolinate + H2O (R10147, EC 4.3.3.7). Catalysed by 4-hydroxy-tetrahydrodipicolinate synthase: dapA (HPF30_0864).
(4) (2S,4S)-4-Hydroxy-2,3,4,5-tetrahydrodipicolinate <=> 2,3,4,5-Tetrahydrodipicolinate. 2,3,4,5-Tetrahydrodipicolinate + NAD+ + H2O <=> (2S,4S)-4-Hydroxy-2,3,4,5-tetrahydrodipicolinate + NADH + H+ (R04198, EC 1.17.1.8). Catalysed by 4-hydroxy-tetrahydrodipicolinate reductase: dapB (HPF30_0814). Alternatively: 2,3,4,5-Tetrahydrodipicolinate + NADP+ + H2O <=> (2S,4S)-4-Hydroxy-2,3,4,5-tetrahydrodipicolinate + NADPH + H+ (R04199, EC 1.17.1.8). Catalysed by 4-hydroxy-tetrahydrodipicolinate reductase: dapB.
(5) 2,3,4,5-Tetrahydrodipicolinate <=> LL-2,6-Diaminoheptanedioate. Reaction R07613. No gene is listed for this step.
(6) LL-2,6-Diaminoheptanedioate <=> meso-2,6-Diaminoheptanedioate (R02735, EC 5.1.1.7). Catalysed by diaminopimelate epimerase: dapF (HPF30_0761).
(7) meso-2,6-Diaminoheptanedioate <=> L-Lysine. meso-2,6-Diaminoheptanedioate <=> L-Lysine + CO2 (R00451, EC 4.1.1.20). Catalysed by diaminopimelate decarboxylase: lysA (HPF30_1004).

Valine/isoleucine biosynthesis, pyruvate => valine / 2-oxobutanoate => isoleucine (module M00019, partly present)
(1) Pyruvate <=> (S)-2-Acetolactate. Reaction R00226. No gene is listed for this step.
(2) (S)-2-Acetolactate <=> 3-Hydroxy-3-methyl-2-oxobutanoic acid (R05071, EC 1.1.1.86). Catalysed by ketol-acid reductoisomerase: ilvC (HPF30_0965).
(3) 3-Hydroxy-3-methyl-2-oxobutanoic acid <=> (R)-2,3-Dihydroxy-3-methylbutanoate. (R)-2,3-Dihydroxy-3-methylbutanoate + NADP+ <=> 3-Hydroxy-3-methyl-2-oxobutanoic acid + NADPH + H+ (R04440, EC 1.1.1.86). Catalysed by ketol-acid reductoisomerase: ilvC.
* Alternative to steps 2-3: (S)-2-Acetolactate => (R)-2,3-Dihydroxy-3-methylbutanoate. (R)-2,3-Dihydroxy-3-methylbutanoate + NADP+ <=> (S)-2-Acetolactate + NADPH + H+ (R04439, EC 1.1.1.86). Catalysed by ketol-acid reductoisomerase: ilvC.
(4) (R)-2,3-Dihydroxy-3-methylbutanoate <=> 3-Methyl-2-oxobutanoic acid. Reaction R04441. No gene is listed for this step.
(5) 3-Methyl-2-oxobutanoic acid <=> L-Valine. L-Valine + 2-Oxoglutarate <=> 3-Methyl-2-oxobutanoic acid + L-Glutamate (R01214, EC 2.6.1.42). Catalysed by branched-chain amino acid aminotransferase: ilvE (HPF30_1335).
(6) New starting compound: 2-Oxobutanoate <=> (S)-2-Aceto-2-hydroxybutanoate. Reaction R08648. No gene is listed for this step.
(7) (S)-2-Aceto-2-hydroxybutanoate <=> (R)-3-Hydroxy-3-methyl-2-oxopentanoate (R05069, EC 1.1.1.86). Catalysed by ketol-acid reductoisomerase: ilvC.
(8) (R)-3-Hydroxy-3-methyl-2-oxopentanoate <=> (R)-2,3-Dihydroxy-3-methylpentanoate. (R)-2,3-Dihydroxy-3-methylpentanoate + NADP+ <=> (R)-3-Hydroxy-3-methyl-2-oxopentanoate + NADPH + H+ (R05068, EC 1.1.1.86). Catalysed by ketol-acid reductoisomerase: ilvC.
(9) (R)-2,3-Dihydroxy-3-methylpentanoate <=> (S)-3-Methyl-2-oxopentanoic acid. Reaction R05070. No gene is listed for this step.
(10) (S)-3-Methyl-2-oxopentanoic acid <=> L-Isoleucine. L-Isoleucine + 2-Oxoglutarate <=> (S)-3-Methyl-2-oxopentanoic acid + L-Glutamate (R02199, EC 2.6.1.42). Catalysed by branched-chain amino acid aminotransferase: ilvE.

Pantothenate biosynthesis, valine/L-aspartate => pantothenate (module M00119, partly present)
(1) L-Valine <=> 3-Methyl-2-oxobutanoic acid. Reaction R01214 (ilvE), as in step 5 of module M00019.
(2) 3-Methyl-2-oxobutanoic acid <=> 2-Dehydropantoate. 5,10-Methylenetetrahydrofolate + 3-Methyl-2-oxobutanoic acid + H2O <=> Tetrahydrofolate + 2-Dehydropantoate (R01226, EC 2.1.2.11). Catalysed by 3-methyl-2-oxobutanoate hydroxymethyltransferase: panB (HPF30_0908).
(3) 2-Dehydropantoate <=> (R)-Pantoate. Reaction R02472. No gene is listed for this step.
(4) New starting compound: L-Aspartate <=> beta-Alanine. L-Aspartate <=> beta-Alanine + CO2 (R00489, EC 4.1.1.11). Catalysed by aspartate 1-decarboxylase: panD (HPF30_1263).
(5) (R)-Pantoate + beta-Alanine <=> Pantothenate. ATP + (R)-Pantoate + beta-Alanine <=> AMP + Diphosphate + Pantothenate (R02473, EC 6.3.2.1). Catalysed by pantoate--beta-alanine ligase: panC (HPF30_0006).

C10-C20 isoprenoid biosynthesis, bacteria (module M00364, partly present)
(1) Dimethylallyl diphosphate + Isopentenyl diphosphate <=> Geranyl diphosphate. Dimethylallyl diphosphate + Isopentenyl diphosphate <=> Diphosphate + Geranyl diphosphate (R01658, EC 2.5.1.1). Catalysed by farnesyl diphosphate synthase: ispA (HPF30_0412).
(2) Geranyl diphosphate + Isopentenyl diphosphate <=> trans,trans-Farnesyl diphosphate. Geranyl diphosphate + Isopentenyl diphosphate <=> Diphosphate + trans,trans-Farnesyl diphosphate (R02003, EC 2.5.1.10). Catalysed by farnesyl diphosphate synthase: ispA.
(3) trans,trans-Farnesyl diphosphate + Isopentenyl diphosphate <=> Geranylgeranyl diphosphate. Reaction R02061. No gene is listed for this step.

Further reactions
* Acetyl-CoA <=> Acetoacetyl-CoA. 2 Acetyl-CoA <=> CoA + Acetoacetyl-CoA (R00238, EC 2.3.1.9). Catalysed by acetyl-CoA C-acetyltransferase: thl (HPF30_0642).
* trans-Anhydromevalonate 5-phosphate <=> Isopentenyl phosphate. trans-Anhydromevalonate 5-phosphate <=> Isopentenyl phosphate + CO2 (R12895, EC 4.1.1.126). Catalysed by flavin prenyltransferase: ubiD (HPF30_1344).
* Glycolate + Oxygen <=> Glyoxylate + Hydrogen peroxide (R00475, EC 1.1.3.15). Catalysed by glycolate dehydrogenase FAD-linked subunit: glcD (HPF30_0815).
* Hydrogen peroxide <=> Oxygen. 2 Hydrogen peroxide <=> Oxygen + 2 H2O (R00009, EC 1.11.1.6). Catalysed by catalase: katA (HPF30_0458), HPF30_0836.
* Glycine <=> L-Serine. 5,10-Methylenetetrahydrofolate + Glycine + H2O <=> Tetrahydrofolate + L-Serine (R00945, EC 2.1.2.1). Catalysed by glycine hydroxymethyltransferase: glyA (HPF30_1111).
* Demethylmenaquinol <=> Menaquinol. Demethylmenaquinol + S-Adenosyl-L-methionine <=> Menaquinol + S-Adenosyl-L-homocysteine (R09736, EC 2.1.1.163). Catalysed by demethylmenaquinone methyltransferase / 2-methoxy-6-polyprenyl-1,4-benzoquinol methylase: ubiE (HPF30_1351).
* 4-Hydroxybenzoate + all-trans-Polyprenyl diphosphate <=> 4-Hydroxy-3-polyprenylbenzoate. all-trans-Polyprenyl diphosphate + 4-Hydroxybenzoate <=> 4-Hydroxy-3-polyprenylbenzoate + Diphosphate (R05000, EC 2.5.1.39). Catalysed by 4-hydroxybenzoate polyprenyltransferase: ubiA (HPF30_0040).
* 4-Hydroxy-3-polyprenylbenzoate <=> 2-Polyprenylphenol. 2-Polyprenylphenol + CO2 <=> 4-Hydroxy-3-polyprenylbenzoate (R04985, EC 4.1.1.98). Catalysed by 4-hydroxy-3-polyprenylbenzoate decarboxylase: yigC (HPF30_0329); flavin prenyltransferase: ubiD.
* 2-Methoxy-6-all-trans-polyprenyl-1,4-benzoquinol <=> 5-Methoxy-2-methyl-3-(all-trans-polyprenyl)benzene-1,4-diol. S-Adenosyl-L-methionine + 2-Methoxy-6-all-trans-polyprenyl-1,4-benzoquinol <=> S-Adenosyl-L-homocysteine + 5-Methoxy-2-methyl-3-(all-trans-polyprenyl)benzene-1,4-diol (R09737, EC 2.1.1.201). Catalysed by demethylmenaquinone methyltransferase / 2-methoxy-6-polyprenyl-1,4-benzoquinol methylase: ubiE.
* D-Mannose 6-phosphate <=> D-Mannose 1-phosphate (R01818, EC 5.4.2.8). Catalysed by phosphomannomutase / phosphoglucomutase: algC (HPF30_0122).
* D-Mannose 1-phosphate <=> GDP-mannose. GTP + D-Mannose 1-phosphate <=> Diphosphate + GDP-mannose (R00885, EC 2.7.7.13). Catalysed by mannose-1-phosphate guanylyltransferase: algA (HPF30_1256).
* Anthraniloyl-CoA <=> 2-Methylquinolin-4-ol. Anthraniloyl-CoA + 2 Malonyl-CoA <=> 2-Methylquinolin-4-ol + 3 CO2 + 3 CoA (R12049, EC 2.3.1.-). Catalysed by acyl carrier protein: acpP (HPF30_0767).
* Indoleglycerol phosphate <=> Indole. Indoleglycerol phosphate <=> Indole + D-Glyceraldehyde 3-phosphate (R02340, EC 4.2.1.20). Catalysed by tryptophan synthase alpha chain: trpA; tryptophan synthase beta chain: trpB.
* L-Methionine <=> S-Adenosyl-L-methionine. Orthophosphate + Diphosphate + S-Adenosyl-L-methionine <=> ATP + L-Methionine + H2O (R00177, EC 2.5.1.6). Catalysed by S-adenosylmethionine synthetase: metK (HPF30_1097).
* Acetyl-CoA + Oxaloacetate <=> Citrate. Citrate + CoA <=> Acetyl-CoA + H2O + Oxaloacetate (R00351, EC 2.3.3.1). Catalysed by citrate synthase: gltA (HPF30_1271).
* Citrate <=> cis-Aconitate. Citrate <=> cis-Aconitate + H2O (R01325, EC 4.2.1.3). Catalysed by aconitate hydratase 2 / 2-methylisocitrate dehydratase: acnB (HPF30_0551).
* cis-Aconitate <=> Isocitrate. Isocitrate <=> cis-Aconitate + H2O (R01900, EC 4.2.1.3). Catalysed by aconitate hydratase 2 / 2-methylisocitrate dehydratase: acnB.
* Ammonia <=> L-Glutamine. ATP + L-Glutamate + Ammonia <=> ADP + Orthophosphate + L-Glutamine (R00253, EC 6.3.1.2). Catalysed by glutamine synthetase: glnA (HPF30_0812).
* L-Glutamine <=> Carbamoyl phosphate. 2 ATP + L-Glutamine + HCO3- + H2O <=> 2 ADP + Orthophosphate + L-Glutamate + Carbamoyl phosphate (R00575, EC 6.3.5.5). Catalysed by carbamoyl-phosphate synthase large subunit: carB (HPF30_0422); carbamoyl-phosphate synthase small subunit: carA (HPF30_0159).
* Chorismate <=> Prephenate (R01715, EC 5.4.99.5). Catalysed by chorismate mutase: pheA (HPF30_1003).
* Phenylpyruvate <=> L-Phenylalanine. L-Phenylalanine + 2-Oxoglutarate <=> Phenylpyruvate + L-Glutamate (R00694, EC 2.6.1.1). Catalysed by aspartate aminotransferase: aspB (HPF30_0659).
* trans,trans-Farnesyl diphosphate <=> di-trans,poly-cis-Undecaprenyl diphosphate. trans,trans-Farnesyl diphosphate + 8 Isopentenyl diphosphate <=> di-trans,poly-cis-Undecaprenyl diphosphate + 8 Diphosphate (R06447, EC 2.5.1.31). Catalysed by undecaprenyl diphosphate synthase: HPF30_0175.
